AGORA2 Enterococcus faecalis UAA902: genome-scale metabolic model of Enterococcus faecalis UAA902 (version 2.01)
AGORA2 reconstructs the metabolism of human-associated microbes: drafts from KBase/ModelSEED refined with the DEMETER pipeline (Heinken et al. 2023, PMID 36658342).

The model has 1244 reactions, 1070 metabolites and 778 genes. Metabolites by compartment: cytosol 903, extracellular space 167.

Subsystems (reactions, genes):
- Exchange/demand reaction: 183, 117
- Transport, extracellular: 173, 179
- Glycerophospholipid metabolism: 157, 22
- Fatty acid synthesis: 109, 6
- Nucleotide interconversion: 70, 35
- Cell wall biosynthesis: 64, 31
- Glycolysis/gluconeogenesis: 30, 35
- Ubiquinone and other terpenoid-quinone biosynthesis: 24, 10
- Folate metabolism: 22, 15
- Pyrimidine synthesis: 22, 16
- Pentose phosphate pathway: 21, 17
- Pyruvate metabolism: 20, 24
- Peptide metabolism: 18, 2
- Valine, leucine, and isoleucine metabolism: 16, 8
- Pyrimidine catabolism: 16, 12
- Arginine and proline metabolism: 15, 19
- Purine catabolism: 12, 12
- Methionine and cysteine metabolism: 12, 17
- Glycine, serine, alanine, and threonine metabolism: 12, 10
- Terpenoid backbone biosynthesis: 12, 6
- Vitamin B12 metabolism: 11, 1
- Aminosugar metabolism: 11, 14
- Purine synthesis: 11, 13
- Reactions with no subsystem: 11, 10
- Phenylalanine metabolism: 11, 13
- NAD metabolism: 11, 9
- Starch and sucrose metabolism: 10, 11
- Inositol phosphate metabolism: 9, 6
- CoA synthesis: 9, 10
- Thiamine metabolism: 9, 11
- Galactose metabolism: 8, 13
- Lysine metabolism: 7, 6
- Glutamate metabolism: 7, 8
- Heme synthesis: 7, 1
- Fructose and mannose metabolism: 7, 6
- Alanine and aspartate metabolism: 6, 7
- Drug metabolism: 6, 7
- Vitamin B2 metabolism: 6, 7
- Tyrosine metabolism: 5, 7
- Pentose and glucuronate interconversions: 5, 7
- Squalene and cholesterol synthesis: 5, 5
- Propanoate metabolism: 4, 4
- Nucleotide salvage pathway: 4, 5
- Glutathione metabolism: 4, 4
- Citric acid cycle: 4, 6
- Cholesterol metabolism: 4, 5
- Urea cycle: 4, 2
- Vitamin B6 metabolism: 3, 2
- Fatty acid oxidation: 3, 5
- Butanoate metabolism: 3, 2
- Biotin metabolism: 3, 4
- Plant polysaccharide degradation: 3, 0
- Glyoxylate and dicarboxylate metabolism: 3, 2
- ROS detoxification: 3, 3
- Nucleotide sugar metabolism: 2, 3
- tRNA Charging: 2, 1
- Selenoamino acid metabolism: 2, 2
- Unassigned: 2, 5
- Benzoate degradation: 1, 1
- Aminobenzoate degradation: 1, 1
- Ascorbate and aldarate metabolism: 1, 1
- Tetrahydrobiopterin metabolism: 1, 1
- Miscellaneous: 1, 0
- Biosynthesis of siderophore group nonribosomal peptides: 1, 1
- Oxidative phosphorylation: 1, 1
- Lipoate metabolism: 1, 2
- Lipopolysaccharide biosynthesis: 1, 1
- Others: 1, 1
- Sulfur metabolism: 1, 2